A KEGG organism pathway
Organism: Massilia forsythiae (Prokaryotes > Bacteria > Betaproteobacteria > Massilia)
The steps and any description are KEGG's general ones. This genome's genes are matched to them by orthology.
Only part of this genome's gene assignments is listed here. (part 3 of 8)

## Reaction sequence 38
Step 3: From the substrate of step 1: D-Glucose 1-phosphate <=> ADP-glucose. ATP + D-Glucose 1-phosphate <=> Diphosphate + ADP-glucose (R00948, EC 2.7.7.27). Catalysed by glucose-1-phosphate adenylyltransferase: glgC (HH212_17200).
Step 4: ADP-glucose <=> Amylose. ADP-glucose + Amylose <=> ADP + Amylose (R02421, EC 2.4.1.21). Catalysed by starch synthase: glgA (HH212_17195).
Step 5: Amylose <=> Starch (R02110, EC 2.4.1.18). Catalysed by 1,4-alpha-glucan branching enzyme: glgB (HH212_17210).

## Reaction sequence 39
Step 1: Octanoyl-[acp] <=> [Lipoyl-carrier protein E2]-N6-octanoyl-L-lysine. Octanoyl-[acp] + Lipoyl-carrier protein E2 <=> [Lipoyl-carrier protein E2]-N6-octanoyl-L-lysine + Acyl-carrier protein (R12427, EC 2.3.1.181). Catalysed by lipoyl(octanoyl) transferase: lipB (HH212_08440).
Step 2: [Lipoyl-carrier protein E2]-N6-octanoyl-L-lysine <=> Enzyme N6-(dihydrolipoyl)lysine. [Lipoyl-carrier protein E2]-N6-octanoyl-L-lysine + [Fe-S] cluster scaffold protein carrying a [4Fe-4S]2+ cluster + 2 S-Adenosyl-L-methionine + 2 Reduced [2Fe-2S] ferredoxin + 8 H+ <=> Enzyme N6-(dihydrolipoyl)lysine + [Fe-S] cluster scaffold protein + 2 Hydrogen sulfide + 4 Fe2+ + 2 L-Methionine + 2 5'-Deoxyadenosine + 2 Oxidized [2Fe-2S] ferredoxin (R12423, EC 2.8.1.8). Catalysed by lipoyl synthase: lipA (HH212_08445).
Step 3: From the substrate of step 1: Octanoyl-[acp] <=> [Glycine cleavage system H]-N6-octanoyl-L-lysine. Octanoyl-[acp] + Glycine cleavage system H <=> [Glycine cleavage system H]-N6-octanoyl-L-lysine + Acyl-carrier protein (R12428, EC 2.3.1.181). Catalysed by lipoyl(octanoyl) transferase: lipB.
Step 4: [Glycine cleavage system H]-N6-octanoyl-L-lysine <=> Dihydrolipoylprotein. [Glycine cleavage system H]-N6-octanoyl-L-lysine + [Fe-S] cluster scaffold protein carrying a [4Fe-4S]2+ cluster + 2 S-Adenosyl-L-methionine + 2 Reduced [2Fe-2S] ferredoxin + 8 H+ <=> Dihydrolipoylprotein + [Fe-S] cluster scaffold protein + 2 Hydrogen sulfide + 4 Fe2+ + 2 L-Methionine + 2 5'-Deoxyadenosine + 2 Oxidized [2Fe-2S] ferredoxin (R12424, EC 2.8.1.8). Catalysed by lipoyl synthase: lipA.

## Reaction sequence 40
Step 1: GMP <=> Guanosine. GMP + H2O <=> Guanosine + Orthophosphate (R01227, EC 3.1.3.5). Catalysed by 5'-nucleotidase: HH212_00420, HH212_03290; 5'/3'-nucleotidase: surE.
Step 2: Guanosine <=> Guanine. Guanosine + Orthophosphate <=> Guanine + alpha-D-Ribose 1-phosphate (R02147, EC 2.4.2.1). Catalysed by purine-nucleoside phosphorylase: xapA; purine-nucleoside/S-methyl-5'-thioadenosine phosphorylase / adenosine deaminase: pgeF.
Step 3: Guanine <=> Xanthine. Guanine + H2O <=> Xanthine + Ammonia (R01676, EC 3.5.4.3). Catalysed by guanine deaminase: guaD (HH212_03305).
Step 4: Xanthine <=> Urate. Reaction R02103 (HH212_02065, HH212_06465, HH212_09400, HH212_09640, HH212_20580, HH212_22470, HH212_02060, HH212_06470, HH212_09395, HH212_09645, HH212_20575, HH212_22475, xdhA, xdhB, HH212_02055, HH212_06475, HH212_09390, HH212_09650, paoA), as in step 7 of reaction sequence 20.

## Reaction sequence 41
Step 1: 1,6-Anhydro-N-acetyl-beta-muramate <=> N-Acetylmuramic acid 6-phosphate. ATP + 1,6-Anhydro-N-acetyl-beta-muramate + H2O <=> ADP + N-Acetylmuramic acid 6-phosphate (R12755, EC 2.7.1.170). Catalysed by anhydro-N-acetylmuramic acid kinase: HH212_04210.
Step 2: N-Acetylmuramic acid 6-phosphate <=> N-Acetylmuramate. N-Acetylmuramic acid 6-phosphate + H2O <=> N-Acetylmuramate + Orthophosphate (R11785, EC 3.1.3.105). Catalysed by N-acetyl-D-muramate 6-phosphate phosphatase: HH212_01325.
Step 3: N-Acetylmuramate <=> N-Acetylmuramic acid alpha-1-phosphate. N-Acetylmuramate + ATP <=> N-Acetylmuramic acid alpha-1-phosphate + ADP (R11024, EC 2.7.1.221). Catalysed by N-acetylmuramate 1-kinase: HH212_10245.
Step 4: N-Acetylmuramic acid alpha-1-phosphate <=> UDP-N-acetylmuramate. N-Acetylmuramic acid alpha-1-phosphate + UTP <=> UDP-N-acetylmuramate + Diphosphate (R11025, EC 2.7.7.99). Catalysed by N-acetyl-alpha-D-muramate 1-phosphate uridylyltransferase: HH212_10240.

## Reaction sequence 42
Step 1: 3-Phospho-D-glycerate <=> 3-Phosphonooxypyruvate. 3-Phospho-D-glycerate + NAD+ <=> 3-Phosphonooxypyruvate + NADH + H+ (R01513, EC 1.1.1.95). Catalysed by D-3-phosphoglycerate dehydrogenase / 2-oxoglutarate reductase: HH212_09165.
Step 2: 3-Phosphonooxypyruvate <=> O-Phospho-L-serine. O-Phospho-L-serine + 2-Oxoglutarate <=> 3-Phosphonooxypyruvate + L-Glutamate (R04173, EC 2.6.1.52). Catalysed by phosphoserine aminotransferase: serC (HH212_01300).
Step 3: O-Phospho-L-serine <=> L-Serine. O-Phospho-L-serine + H2O <=> L-Serine + Orthophosphate (R00582, EC 3.1.3.3). Catalysed by phosphoserine phosphatase: serB (HH212_23475).

## Reaction sequence 43
Step 1: Chorismate <=> Prephenate (R01715, EC 5.4.99.5). Catalysed by chorismate mutase / prephenate dehydratase: pheA (HH212_01295).
Step 2: Prephenate <=> Phenylpyruvate. Prephenate <=> Phenylpyruvate + H2O + CO2 (R01373, EC 4.2.1.51). Catalysed by chorismate mutase / prephenate dehydratase: pheA.
Step 3: Phenylpyruvate <=> L-Phenylalanine. L-Phenylalanine + 2-Oxoglutarate <=> Phenylpyruvate + L-Glutamate (R00694, EC 2.6.1.1, 2.6.1.57, 2.6.1.9). Catalysed by aspartate aminotransferase: HH212_17815; histidinol-phosphate aminotransferase: HH212_01290, HH212_08825; aromatic-amino-acid transaminase: HH212_15575.

## Reaction sequence 44
Step 1: L-Glutamate <=> L-Glutamyl 5-phosphate. ATP + L-Glutamate <=> ADP + L-Glutamyl 5-phosphate (R00239, EC 2.7.2.11). Catalysed by glutamate 5-kinase: HH212_02945.
Step 2: L-Glutamyl 5-phosphate <=> L-Glutamate 5-semialdehyde. L-Glutamate 5-semialdehyde + Orthophosphate + NADP+ <=> L-Glutamyl 5-phosphate + NADPH + H+ (R03313, EC 1.2.1.41). Catalysed by glutamate-5-semialdehyde dehydrogenase: HH212_10335.
Step 3: L-Glutamate 5-semialdehyde <=> (S)-1-Pyrroline-5-carboxylate. L-Glutamate 5-semialdehyde <=> (S)-1-Pyrroline-5-carboxylate + H2O (R03314). Non-enzymatic.
Step 4: (S)-1-Pyrroline-5-carboxylate <=> L-Proline. L-Proline + NADP+ <=> (S)-1-Pyrroline-5-carboxylate + NADPH + H+ (R01251, EC 1.5.1.2). Catalysed by pyrroline-5-carboxylate reductase: HH212_03920.

## Reaction sequence 45
Step 1: alpha-D-Glucose <=> alpha-D-Glucose 6-phosphate. ATP + alpha-D-Glucose <=> ADP + alpha-D-Glucose 6-phosphate (R01786, EC 2.7.1.2). Catalysed by glucokinase: HH212_02570, HH212_12735, glk (HH212_12780), glk (HH212_20940), HH212_24540.
Step 2: alpha-D-Glucose 6-phosphate <=> D-Glucose 1-phosphate. D-Glucose 1-phosphate <=> alpha-D-Glucose 6-phosphate (R00959, EC 5.4.2.2). Catalysed by phosphoglucomutase: HH212_12720; phosphomannomutase / phosphoglucomutase: HH212_11775.
Step 3: D-Glucose 1-phosphate <=> UDP-glucose. Reaction R00289 (galU), as in step 1 of reaction sequence 38.

## Reaction sequence 46
Step 1: Phosphatidate <=> CDP-diacylglycerol. CTP + Phosphatidate <=> Diphosphate + CDP-diacylglycerol (R01799, EC 2.7.7.41). Catalysed by phosphatidate cytidylyltransferase: HH212_18425.
Step 2: CDP-diacylglycerol <=> Phosphatidylserine. CDP-diacylglycerol + L-Serine <=> CMP + Phosphatidylserine (R01800, EC 2.7.8.8). Catalysed by CDP-diacylglycerol---serine O-phosphatidyltransferase: pssA (HH212_09555), pssA (HH212_15835).
Step 3: Phosphatidylserine <=> Phosphatidylethanolamine. Phosphatidylserine <=> Phosphatidylethanolamine + CO2 (R02055, EC 4.1.1.65). Catalysed by phosphatidylserine decarboxylase: psd (HH212_23930).

## Reaction sequence 47
Step 1: Carbamoyl phosphate + L-Ornithine <=> L-Citrulline. Carbamoyl phosphate + L-Ornithine <=> Orthophosphate + L-Citrulline (R01398, EC 2.1.3.3). Catalysed by ornithine carbamoyltransferase: argF (HH212_00540).
Step 2: L-Citrulline + L-Aspartate <=> N-(L-Arginino)succinate. ATP + L-Citrulline + L-Aspartate <=> AMP + Diphosphate + N-(L-Arginino)succinate (R01954, EC 6.3.4.5). Catalysed by argininosuccinate synthase: HH212_00545.
Step 3: N-(L-Arginino)succinate <=> L-Arginine + Fumarate. N-(L-Arginino)succinate <=> Fumarate + L-Arginine (R01086, EC 4.3.2.1). Catalysed by argininosuccinate lyase: argH (HH212_11385).

## Reaction sequence 48
Step 1: D-Fructose 6-phosphate <=> D-Mannose 6-phosphate. D-Mannose 6-phosphate <=> D-Fructose 6-phosphate (R00772, EC 5.3.1.8). Catalysed by mannose-1-phosphate guanylyltransferase / mannose-6-phosphate isomerase: HH212_00895.
Step 2: D-Mannose 6-phosphate <=> D-Mannose 1-phosphate (R01818, EC 5.4.2.8). Catalysed by phosphomannomutase: HH212_13460; phosphomannomutase / phosphoglucomutase: HH212_11775.
Step 3: D-Mannose 1-phosphate <=> GDP-mannose. GTP + D-Mannose 1-phosphate <=> Diphosphate + GDP-mannose (R00885, EC 2.7.7.13). Catalysed by mannose-1-phosphate guanylyltransferase: HH212_00900; mannose-1-phosphate guanylyltransferase / mannose-6-phosphate isomerase: HH212_00895.

## Reaction sequence 49
Step 1: GDP-mannose <=> GDP-4-dehydro-6-deoxy-D-mannose. GDP-mannose <=> GDP-4-dehydro-6-deoxy-D-mannose + H2O (R00888, EC 4.2.1.47). Catalysed by GDPmannose 4,6-dehydratase: gmd (HH212_01005), gmd (HH212_10905).
Step 2: GDP-4-dehydro-6-deoxy-D-mannose <=> GDP-6-deoxy-D-talose. GDP-6-deoxy-D-talose + NAD+ <=> GDP-4-dehydro-6-deoxy-D-mannose + NADH + H+ (R03396, EC 1.1.1.135). Catalysed by GDP-6-deoxy-D-talose 4-dehydrogenase: HH212_10910. Alternatively: GDP-6-deoxy-D-talose + NADP+ <=> GDP-4-dehydro-6-deoxy-D-mannose + NADPH + H+ (R03398, EC 1.1.1.135). Catalysed by GDP-6-deoxy-D-talose 4-dehydrogenase: HH212_10910.

## Reaction sequence 50
Step 1: L-Serine <=> O-Acetyl-L-serine. L-Serine + Acetyl-CoA <=> O-Acetyl-L-serine + CoA (R00586, EC 2.3.1.30). Catalysed by serine O-acetyltransferase: HH212_10410, cysE (HH212_24920).
Step 2: O-Acetyl-L-serine + Hydrogen sulfide <=> L-Cysteine. O-Acetyl-L-serine + Hydrogen sulfide <=> L-Cysteine + Acetate (R00897, EC 2.5.1.47). Catalysed by cysteine synthase: cysK (HH212_10840).

## Reaction sequence 51
Step 1: L-Serine + L-Homocysteine <=> L-Cystathionine. L-Serine + L-Homocysteine <=> L-Cystathionine + H2O (R01290, EC 4.2.1.22). Catalysed by cystathionine beta-synthase: HH212_00740.
Step 2: L-Cystathionine <=> L-Cysteine. L-Cystathionine + H2O <=> L-Cysteine + Ammonia + 2-Oxobutanoate (R01001, EC 4.4.1.1). Catalysed by cystathionine gamma-lyase: HH212_00745.

## Reaction sequence 52
Step 1: L-Glutamate <=> gamma-L-Glutamyl-L-cysteine. ATP + L-Glutamate + L-Cysteine <=> ADP + Orthophosphate + gamma-L-Glutamyl-L-cysteine (R00894, EC 6.3.2.2). Catalysed by glutamate---cysteine ligase: gshA (HH212_04580), HH212_07785; glutamate---cysteine ligase / carboxylate-amine ligase: HH212_11435, HH212_21310.
Step 2: gamma-L-Glutamyl-L-cysteine <=> Glutathione. ATP + gamma-L-Glutamyl-L-cysteine + Glycine <=> ADP + Orthophosphate + Glutathione (R00497, EC 6.3.2.3). Catalysed by glutathione synthase: gshB (HH212_04570).

## Reaction sequence 53
Step 1: L-Proline <=> (S)-1-Pyrroline-5-carboxylate. L-Proline + Quinone <=> (S)-1-Pyrroline-5-carboxylate + Hydroquinone (R01253, EC 1.5.5.2). Catalysed by RHH-type transcriptional regulator, proline utilization regulon repressor / proline dehydrogenase / delta 1-pyrroline-5-carboxylate dehydrogenase: putA (HH212_08095).
Step 2: (S)-1-Pyrroline-5-carboxylate <=> L-Glutamate 5-semialdehyde. L-Glutamate 5-semialdehyde <=> (S)-1-Pyrroline-5-carboxylate + H2O (R03314). Non-enzymatic.
Step 3: L-Glutamate 5-semialdehyde <=> L-Glutamate. L-Glutamate 5-semialdehyde + NADP+ + H2O <=> L-Glutamate + NADPH + H+ (R13148, EC 1.2.1.88). Catalysed by RHH-type transcriptional regulator, proline utilization regulon repressor / proline dehydrogenase / delta 1-pyrroline-5-carboxylate dehydrogenase: putA.

## Reaction sequence 54
Step 1: UDP-glucose <=> UDP-glucuronate. UDP-glucose + H2O + 2 NAD+ <=> UDP-glucuronate + 2 NADH + 2 H+ (R00286, EC 1.1.1.22). Catalysed by UDPglucose 6-dehydrogenase: HH212_01250, HH212_07670.
Step 2: UDP-glucuronate <=> UDP-D-galacturonate (R01385, EC 5.1.3.6). Catalysed by UDP-glucuronate 4-epimerase: HH212_07665.

## Reaction sequence 55 (genes listed for only part of it)
Step 1: Uroporphyrinogen III <=> Precorrin 2. 2 S-Adenosyl-L-methionine + Uroporphyrinogen III <=> 2 S-Adenosyl-L-homocysteine + Precorrin 2 (R03194, EC 2.1.1.107). Catalysed by uroporphyrin-III C-methyltransferase: cobA (HH212_00645).
Step 2: Precorrin 2 <=> Sirohydrochlorin. Reaction R03947.
Step 3: Sirohydrochlorin <=> Cobalt-sirohydrochlorin. Sirohydrochlorin + Cobalt ion <=> Cobalt-sirohydrochlorin + 2 H+ (R05807, EC 4.99.1.3). Catalysed by sirohydrochlorin cobaltochelatase: HH212_00660, HH212_09235.
Step 4: Cobalt-sirohydrochlorin <=> Cobalt-factor III. Cobalt-sirohydrochlorin + S-Adenosyl-L-methionine <=> Cobalt-factor III + S-Adenosyl-L-homocysteine (R05808, EC 2.1.1.151). Catalysed by precorrin-2/cobalt-factor-2 C20-methyltransferase: cobI (HH212_09255).
Step 5: Cobalt-factor III <=> Cobalt-precorrin 4. S-Adenosyl-L-methionine + Cobalt-factor III + Reduced acceptor <=> S-Adenosyl-L-homocysteine + Cobalt-precorrin 4 + Acceptor (R11580, EC 2.1.1.272). Catalysed by precorrin-3B C17-methyltransferase / cobalt-factor III methyltransferase: cobJ (HH212_09270).
Step 6: Cobalt-precorrin 4 <=> Cobalt-precorrin 5A. Cobalt-precorrin 4 + S-Adenosyl-L-methionine <=> Cobalt-precorrin 5A + S-Adenosyl-L-homocysteine (R05810, EC 2.1.1.271). Catalysed by precorrin-4/cobalt-precorrin-4 C11-methyltransferase: cobM (HH212_09230).
Step 7: Cobalt-precorrin 5A <=> Cobalt-precorrin 5B. Cobalt-precorrin 5A + H2O <=> Cobalt-precorrin 5B + Acetaldehyde (R07772, EC 3.7.1.12). Catalysed by cobalt-precorrin 5A hydrolase: HH212_09260.
Step 8: Cobalt-precorrin 5B <=> Cobalt-precorrin 6. Cobalt-precorrin 5B + S-Adenosyl-L-methionine <=> Cobalt-precorrin 6 + S-Adenosyl-L-homocysteine (R07773, EC 2.1.1.195). Catalysed by cobalt-precorrin-5B (C1)-methyltransferase: HH212_09245.
Step 9: Cobalt-precorrin 6 <=> Cobalt-dihydro-precorrin 6. Reaction R05812.
Step 10: Cobalt-dihydro-precorrin 6 <=> Cobalt-precorrin 7. Cobalt-dihydro-precorrin 6 + S-Adenosyl-L-methionine <=> Cobalt-precorrin 7 + S-Adenosyl-L-homocysteine + CO2 (R07774, EC 2.1.1.196). Catalysed by precorrin-6B C5,15-methyltransferase / cobalt-precorrin-6B C5,C15-methyltransferase: cbiE (HH212_09250).
Step 11: Cobalt-precorrin 7 <=> Cobalt-precorrin 8. Cobalt-precorrin 7 + S-Adenosyl-L-methionine <=> Cobalt-precorrin 8 + S-Adenosyl-L-homocysteine (R07775, EC 2.1.1.289). Catalysed by precorrin-6B C5,15-methyltransferase / cobalt-precorrin-6B C5,C15-methyltransferase: cbiE.
Step 12: Cobalt-precorrin 8 <=> Cobyrinate (R05814, EC 5.4.99.60). Catalysed by precorrin-8X/cobalt-precorrin-8 methylmutase: HH212_09240.
Step 13: Cobyrinate <=> Cob(II)yrinate a,c diamide. Cobyrinate + 2 L-Glutamine + 2 ATP + 2 H2O <=> Cob(II)yrinate a,c diamide + 2 L-Glutamate + 2 ADP + 2 Orthophosphate (R05815, EC 6.3.5.11). Catalysed by cobyrinic acid a,c-diamide synthase: HH212_04755.

## Reaction sequence 56 (genes listed for only part of it)
Step 1: Pyruvate <=> (S)-2-Acetolactate. (S)-2-Acetolactate + CO2 <=> 2 Pyruvate (R00226, EC 2.2.1.6). Catalysed by acetolactate synthase I/II/III large subunit: HH212_03655, HH212_15815; acetolactate synthase I/III small subunit: ilvN (HH212_15820).
Step 2: (S)-2-Acetolactate <=> 3-Hydroxy-3-methyl-2-oxobutanoic acid (R05071, EC 1.1.1.86). Catalysed by ketol-acid reductoisomerase: ilvC (HH212_15825).
Step 3: 3-Hydroxy-3-methyl-2-oxobutanoic acid => (R)-2,3-Dihydroxy-3-methylbutanoate. (R)-2,3-Dihydroxy-3-methylbutanoate + NADP+ <=> 3-Hydroxy-3-methyl-2-oxobutanoic acid + NADPH + H+ (R04440, EC 1.1.1.86). Catalysed by ketol-acid reductoisomerase: ilvC.
  Alternative to steps 2-3: (S)-2-Acetolactate => (R)-2,3-Dihydroxy-3-methylbutanoate. (R)-2,3-Dihydroxy-3-methylbutanoate + NADP+ <=> (S)-2-Acetolactate + NADPH + H+ (R04439, EC 1.1.1.86). Catalysed by ketol-acid reductoisomerase: ilvC.
Step 4: (R)-2,3-Dihydroxy-3-methylbutanoate <=> 3-Methyl-2-oxobutanoic acid. (R)-2,3-Dihydroxy-3-methylbutanoate <=> 3-Methyl-2-oxobutanoic acid + H2O (R04441, EC 4.2.1.9). Catalysed by dihydroxy-acid dehydratase: ilvD (HH212_01835).
Step 5: 3-Methyl-2-oxobutanoic acid <=> L-Valine. Reaction R01214.
Step 6: New starting compound: 2-Oxobutanoate <=> (S)-2-Aceto-2-hydroxybutanoate. Pyruvate + 2-Oxobutanoate <=> (S)-2-Aceto-2-hydroxybutanoate + CO2 (R08648, EC 2.2.1.6). Catalysed by acetolactate synthase I/II/III large subunit: HH212_03655, HH212_15815; acetolactate synthase I/III small subunit: ilvN.
Step 7: (S)-2-Aceto-2-hydroxybutanoate <=> (R)-3-Hydroxy-3-methyl-2-oxopentanoate (R05069, EC 1.1.1.86). Catalysed by ketol-acid reductoisomerase: ilvC.
Step 8: (R)-3-Hydroxy-3-methyl-2-oxopentanoate => (R)-2,3-Dihydroxy-3-methylpentanoate. (R)-2,3-Dihydroxy-3-methylpentanoate + NADP+ <=> (R)-3-Hydroxy-3-methyl-2-oxopentanoate + NADPH + H+ (R05068, EC 1.1.1.86). Catalysed by ketol-acid reductoisomerase: ilvC.
Step 9: (R)-2,3-Dihydroxy-3-methylpentanoate <=> (S)-3-Methyl-2-oxopentanoic acid. (R)-2,3-Dihydroxy-3-methylpentanoate <=> (S)-3-Methyl-2-oxopentanoic acid + H2O (R05070, EC 4.2.1.9). Catalysed by dihydroxy-acid dehydratase: ilvD.
Step 10: (S)-3-Methyl-2-oxopentanoic acid <=> L-Isoleucine. Reaction R02199.

## Reaction sequence 57 (genes listed for only part of it)
Step 1: beta-D-Glucose 6-phosphate <=> D-Glucono-1,5-lactone 6-phosphate. beta-D-Glucose 6-phosphate + NADP+ <=> D-Glucono-1,5-lactone 6-phosphate + NADPH + H+ (R02736, EC 1.1.1.363, 1.1.1.49). Catalysed by glucose-6-phosphate 1-dehydrogenase: zwf (HH212_13990), zwf (HH212_19150). Alternatively: beta-D-Glucose 6-phosphate + NAD+ <=> D-Glucono-1,5-lactone 6-phosphate + NADH + H+ (R10907, EC 1.1.1.363). Catalysed by glucose-6-phosphate 1-dehydrogenase: zwf.
Step 2: D-Glucono-1,5-lactone 6-phosphate <=> 6-Phospho-D-gluconate. Reaction R02035.
Step 3: 6-Phospho-D-gluconate <=> D-Ribulose 5-phosphate. Reaction R01528 or R10221.
Step 4: D-Ribulose 5-phosphate <=> D-Xylulose 5-phosphate. Reaction R01529 (rpe), as in step 4 of reaction sequence 26.
Step 5: From the product of step 3: D-Ribulose 5-phosphate <=> D-Ribose 5-phosphate. Reaction R01056 (rpiA), as in step 5 of reaction sequence 26.
Step 6: D-Ribose 5-phosphate + D-Xylulose 5-phosphate <=> Sedoheptulose 7-phosphate + D-Glyceraldehyde 3-phosphate. Reaction R01641 (tkt), as in step 3 of reaction sequence 26.
Step 7: Sedoheptulose 7-phosphate + D-Glyceraldehyde 3-phosphate <=> D-Erythrose 4-phosphate + D-Fructose 6-phosphate. Reaction R08575 (tal), as in step 2 of reaction sequence 26.
Step 8: D-Erythrose 4-phosphate + D-Xylulose 5-phosphate <=> D-Fructose 6-phosphate + D-Glyceraldehyde 3-phosphate. Reaction R01067 (tkt), as in step 1 of reaction sequence 26.
Step 9: D-Fructose 6-phosphate <=> alpha-D-Glucose 6-phosphate. alpha-D-Glucose 6-phosphate <=> D-Fructose 6-phosphate (R13199, EC 5.3.1.9). Catalysed by glucose-6-phosphate isomerase: pgi (HH212_14075).
Step 10: alpha-D-Glucose 6-phosphate <=> beta-D-Glucose 6-phosphate (R02739, EC 5.3.1.9). Catalysed by glucose-6-phosphate isomerase: pgi.

## Reaction sequence 58 (genes listed for only part of it)
Step 1: L-Aspartate <=> 4-Phospho-L-aspartate. Reaction R00480 (HH212_24860), as in step 1 of reaction sequence 4.
Step 2: 4-Phospho-L-aspartate <=> L-Aspartate 4-semialdehyde. Reaction R02291 (asd), as in step 2 of reaction sequence 4.
Step 3: L-Aspartate 4-semialdehyde <=> L-Homoserine. Reaction R01773 (HH212_14985), as in step 3 of reaction sequence 17. Alternatively: Reaction R01775 (HH212_14985), as in step 3 of reaction sequence 17.
Step 4: L-Homoserine <=> O-Succinyl-L-homoserine. Succinyl-CoA + L-Homoserine <=> CoA + O-Succinyl-L-homoserine (R01777, EC 2.3.1.46). Catalysed by homoserine O-acetyltransferase/O-succinyltransferase: HH212_04550.
Step 5: O-Succinyl-L-homoserine <=> L-Cystathionine. Reaction R03260.
Step 6: From the product of step 3: L-Homoserine <=> O-Phospho-L-homoserine. Reaction R01771 (HH212_04090), as in step 4 of reaction sequence 17.
Step 7: O-Phospho-L-homoserine <=> L-Cystathionine. Reaction R13363.
Step 8: L-Cystathionine <=> L-Homocysteine. L-Cystathionine + H2O <=> L-Homocysteine + Ammonia + Pyruvate (R01286, EC 4.4.1.13). Catalysed by cysteine-S-conjugate beta-lyase: HH212_23580.
Step 9: L-Homocysteine <=> L-Methionine. 5-Methyltetrahydrofolate + L-Homocysteine <=> Tetrahydrofolate + L-Methionine (R00946, EC 2.1.1.13). Catalysed by 5-methyltetrahydrofolate--homocysteine methyltransferase: metH (HH212_04330). Alternatively: 5-Methyltetrahydropteroyltri-L-glutamate + L-Homocysteine <=> Tetrahydropteroyltri-L-glutamate + L-Methionine (R04405, EC 2.1.1.14). Catalysed by 5-methyltetrahydropteroyltriglutamate--homocysteine methyltransferase: metE (HH212_17375).

## Reaction sequence 59 (genes listed for only part of it)
Step 1: L-Glutamate <=> L-Glutamyl-tRNA(Glu). tRNA(Glu) + L-Glutamate + ATP <=> L-Glutamyl-tRNA(Glu) + Diphosphate + AMP (R05578, EC 6.1.1.17). Catalysed by glutamyl-tRNA synthetase: HH212_16630.
Step 2: L-Glutamyl-tRNA(Glu) <=> (S)-4-Amino-5-oxopentanoate. L-Glutamyl-tRNA(Glu) + NADPH + H+ <=> (S)-4-Amino-5-oxopentanoate + tRNA(Glu) + NADP+ (R04109, EC 1.2.1.70). Catalysed by glutamyl-tRNA reductase: HH212_07760.
Step 3: (S)-4-Amino-5-oxopentanoate <=> 5-Aminolevulinate. 5-Aminolevulinate <=> (S)-4-Amino-5-oxopentanoate (R02272, EC 5.4.3.8). Catalysed by glutamate-1-semialdehyde 2,1-aminomutase: hemL (HH212_11685).
Step 4: 5-Aminolevulinate <=> Porphobilinogen. 2 5-Aminolevulinate <=> Porphobilinogen + 2 H2O (R00036, EC 4.2.1.24). Catalysed by porphobilinogen synthase: hemB (HH212_06195).
Step 5: Porphobilinogen <=> Hydroxymethylbilane. 4 Porphobilinogen + H2O <=> Hydroxymethylbilane + 4 Ammonia (R00084, EC 2.5.1.61). Catalysed by hydroxymethylbilane synthase: hemC (HH212_25710).
Step 6: Hydroxymethylbilane <=> Uroporphyrinogen III. Reaction R03165.
Step 7: Uroporphyrinogen III <=> Coproporphyrinogen III. Uroporphyrinogen III <=> Coproporphyrinogen III + 4 CO2 (R03197, EC 4.1.1.37). Catalysed by uroporphyrinogen decarboxylase: HH212_08900.
Step 8: Coproporphyrinogen III <=> Protoporphyrinogen IX. Coproporphyrinogen III + Oxygen <=> Protoporphyrinogen IX + 2 CO2 + 2 H2O (R03220, EC 1.3.3.3). Catalysed by coproporphyrinogen III oxidase: hemF (HH212_12425). Alternatively: Coproporphyrinogen III + 2 S-Adenosyl-L-methionine <=> Protoporphyrinogen IX + 2 CO2 + 2 L-Methionine + 2 5'-Deoxyadenosine (R06895, EC 1.3.98.3). Catalysed by oxygen-independent coproporphyrinogen III oxidase: hemN (HH212_17615).
Step 9: Protoporphyrinogen IX <=> Protoporphyrin. Reaction R03222 or R09489 or R12605.
Step 10: Protoporphyrin <=> Heme. Protoporphyrin + Fe2+ <=> Heme + 2 H+ (R00310, EC 4.98.1.1). Catalysed by protoporphyrin/coproporphyrin ferrochelatase: HH212_10520.

## Reaction sequence 60 (genes listed for only part of it)
Step 1: Cob(II)yrinate a,c diamide <=> Adenosyl cobyrinate a,c diamide. 2 ATP + 2 Cob(II)yrinate a,c diamide + [Reduced NADPH---hemoprotein reductase] <=> 2 Triphosphate + 2 Adenosyl cobyrinate a,c diamide + [Oxidized NADPH---hemoprotein reductase] (R12184, EC 2.5.1.17). Catalysed by cob(I)alamin adenosyltransferase: HH212_04020; cob(I)alamin adenosyltransferase: cobO (HH212_04750).
Step 2: Adenosyl cobyrinate a,c diamide <=> Adenosyl cobyrinate hexaamide. Adenosyl cobyrinate a,c diamide + 4 L-Glutamine + 4 ATP + 4 H2O <=> Adenosyl cobyrinate hexaamide + 4 L-Glutamate + 4 Orthophosphate + 4 ADP (R05225, EC 6.3.5.10). Catalysed by adenosylcobyric acid synthase: HH212_04780.
Step 3: Adenosyl cobyrinate hexaamide <=> Adenosyl cobinamide. ATP + Adenosyl cobyrinate hexaamide + (R)-1-Aminopropan-2-ol <=> ADP + Orthophosphate + Adenosyl cobinamide (R07302, EC 6.3.1.10). Catalysed by adenosylcobinamide-phosphate synthase: HH212_01610, HH212_04765.
Step 4: Adenosyl cobinamide <=> Adenosyl cobinamide phosphate. Adenosyl cobinamide + ATP <=> Adenosyl cobinamide phosphate + ADP (R05221, EC 2.7.1.156). Catalysed by adenosylcobinamide kinase / adenosylcobinamide-phosphate guanylyltransferase: cobU (HH212_04760). Alternatively: Adenosyl cobinamide + GTP <=> Adenosyl cobinamide phosphate + GDP (R06558, EC 2.7.1.156). Catalysed by adenosylcobinamide kinase / adenosylcobinamide-phosphate guanylyltransferase: cobU.
  Alternative to steps 3-4: Adenosyl cobyrinate hexaamide <=> Adenosyl cobinamide phosphate. Adenosyl cobyrinate hexaamide + D-1-Aminopropan-2-ol O-phosphate + ATP <=> Adenosyl cobinamide phosphate + ADP + Orthophosphate (R06529, EC 6.3.1.10). Catalysed by adenosylcobinamide-phosphate synthase: HH212_01610, HH212_04765.
Step 5: Adenosyl cobinamide phosphate <=> Adenosine-GDP-cobinamide. Adenosyl cobinamide phosphate + GTP <=> Adenosine-GDP-cobinamide + Diphosphate (R05222, EC 2.7.7.62). Catalysed by adenosylcobinamide kinase / adenosylcobinamide-phosphate guanylyltransferase: cobU.
Step 6: New starting compound: Dimethylbenzimidazole <=> N1-(5-Phospho-alpha-D-ribosyl)-5,6-dimethylbenzimidazole. Nicotinate D-ribonucleotide + Dimethylbenzimidazole <=> Nicotinate + N1-(5-Phospho-alpha-D-ribosyl)-5,6-dimethylbenzimidazole + H+ (R04148, EC 2.4.2.21). Catalysed by nicotinate-nucleotide--dimethylbenzimidazole phosphoribosyltransferase: cobT (HH212_04720).
Step 7: N1-(5-Phospho-alpha-D-ribosyl)-5,6-dimethylbenzimidazole <=> alpha-Ribazole. Reaction R04594.
Step 8: Adenosine-GDP-cobinamide + alpha-Ribazole <=> Cobamide coenzyme. Cobamide coenzyme + GMP <=> Adenosine-GDP-cobinamide + alpha-Ribazole (R05223, EC 2.7.8.26). Catalysed by adenosylcobinamide-GDP ribazoletransferase: HH212_04725.

## Reaction sequence 61 (genes listed for only part of it)
Step 1: Acetyl-CoA <=> Pyruvate. Reaction R01196 or R10866.
Step 2: Pyruvate <=> Phosphoenolpyruvate. ATP + Pyruvate + H2O <=> AMP + Phosphoenolpyruvate + Orthophosphate (R00199, EC 2.7.9.2). Catalysed by pyruvate, water dikinase: ppsA (HH212_18490).
Step 3: Phosphoenolpyruvate <=> Oxaloacetate. Orthophosphate + Oxaloacetate <=> H2O + Phosphoenolpyruvate + CO2 (R00345, EC 4.1.1.31). Catalysed by phosphoenolpyruvate carboxylase: ppc (HH212_25715).
Step 4: Oxaloacetate <=> (S)-Malate. Reaction R00342 (HH212_15220, HH212_26800), as in step 10 of reaction sequence 3.
Step 5: (S)-Malate <=> Fumarate. Reaction R01082 (HH212_02170, fumC), as in step 9 of reaction sequence 3.
Step 6: Fumarate <=> Succinate. Reaction R02164 (HH212_15240, HH212_15245, sdhC, sdhD), as in step 8 of reaction sequence 3.
Step 7: Succinate <=> Succinyl-CoA. Reaction R00405 (sucD, sucC), as in step 7 of reaction sequence 3.
Step 8: Succinyl-CoA <=> 2-Oxoglutarate. Reaction R01197.
Step 9: 2-Oxoglutarate <=> Isocitrate. Reaction R00267 (icd, HH212_08290), as in step 3 of reaction sequence 3.
Step 10: Isocitrate <=> cis-Aconitate. Reaction R01900 (acnA), as in step 2 of reaction sequence 3.
Step 11: cis-Aconitate <=> Citrate. Reaction R01325 (acnA), as in step 2 of reaction sequence 3.
Step 12: Citrate <=> (3S)-Citryl-CoA. Reaction R01322.
Step 13: (3S)-Citryl-CoA <=> Oxaloacetate + Acetyl-CoA. Reaction R00354.

## Reaction sequence 62 (genes listed for only part of it)
Step 1: D-Ribulose 1,5-bisphosphate <=> 2-Phosphoglycolate + 3-Phospho-D-glycerate. Reaction R03140.
Step 2: 2-Phosphoglycolate <=> Glycolate. 2-Phosphoglycolate + H2O <=> Glycolate + Orthophosphate (R01334, EC 3.1.3.18). Catalysed by phosphoglycolate phosphatase: HH212_04860, HH212_09430, HH212_13355.
Step 3: Glycolate + Oxygen <=> Glyoxylate + Hydrogen peroxide (R00475, EC 1.1.3.15). Catalysed by glycolate dehydrogenase FAD-linked subunit: HH212_04015; glycolate dehydrogenase FAD-binding subunit: glcE (HH212_04010); glycolate dehydrogenase iron-sulfur subunit: glcF (HH212_04005).
Step 4: Hydrogen peroxide => Oxygen. 2 Hydrogen peroxide <=> Oxygen + 2 H2O (R00009, EC 1.11.1.6). Catalysed by catalase: HH212_04450, HH212_05000, HH212_05390, HH212_09150, HH212_18250, HH212_21275.
Step 5: From the product of step 3: Glyoxylate + L-Glutamate <=> 2-Oxoglutarate + Glycine. Glycine + 2-Oxoglutarate <=> Glyoxylate + L-Glutamate (R00372, EC 2.6.1.44). Catalysed by alanine-glyoxylate transaminase / serine-glyoxylate transaminase / serine-pyruvate transaminase: HH212_22510.
  Alternative to step 5: Glyoxylate <=> Glycine. L-Alanine + Glyoxylate <=> Pyruvate + Glycine (R00369, EC 2.6.1.44). Catalysed by alanine-glyoxylate transaminase / serine-glyoxylate transaminase / serine-pyruvate transaminase: HH212_22510.
Step 6: Glycine <=> L-Serine. 5,10-Methylenetetrahydrofolate + Glycine + H2O <=> Tetrahydrofolate + L-Serine (R00945, EC 2.1.2.1). Catalysed by glycine hydroxymethyltransferase: HH212_00355.
Step 7: L-Serine + Glyoxylate <=> Hydroxypyruvate + Glycine (R00588, EC 2.6.1.45). Catalysed by alanine-glyoxylate transaminase / serine-glyoxylate transaminase / serine-pyruvate transaminase: HH212_22510.
Step 8: Hydroxypyruvate <=> D-Glycerate. D-Glycerate + NAD+ <=> Hydroxypyruvate + NADH + H+ (R01388, EC 1.1.1.29, 1.1.1.81). Catalysed by glycerate dehydrogenase: HH212_24130; glyoxylate/hydroxypyruvate reductase: HH212_08525. Alternatively: D-Glycerate + NADP+ <=> Hydroxypyruvate + NADPH + H+ (R01392, EC 1.1.1.79, 1.1.1.81). Catalysed by glyoxylate/hydroxypyruvate reductase: HH212_08525.

This pathway is Metabolic pathways - Massilia forsythiae.
KEGG pathway mfy01100
